One subsystem of AGORA2 Salmonella enterica subsp enterica serovar Agona str 04 O 05, a genome-scale metabolic model of Salmonella enterica subsp enterica serovar Agona str 04 O 05, version 2.01: 20 reactions and 35 genes.

1. aspartate kinase, irreversible
   L-aspartate + ATP => 4-Phospho-L-aspartate + ADP  (cytosol)
   Genes: 1265657.3.1641.peg or 1265657.3.3031.peg or 1265657.3.3518.peg

2. aspartate-semialdehyde dehydrogenase, EC 1.2.1.11
   L-Aspartate 4-semialdehyde + NADP+ + phosphate <=> 4-Phospho-L-aspartate + H+ + NADPH  (cytosol)
   Genes: 1265657.3.916_2.peg

3. Choline sulfate sulfohydrolase, EC 3.1.6.6
   Choline sulfate + H2O => Choline + H+ + sulfate  (cytosol)
   Genes: SA04_RS08700

4. choline dehydrogenase, EC 1.1.1.-, 1.1.1.1
   Choline + NAD+ => betaine aldehyde + H+ + NADH  (cytosol)
   Genes: SA04_RS22255 or SA04_RS16165 or SA04_RS17075 or WP_000152567.1 or WP_000864936.1

5. homoserine dehydrogenase (NADH), EC 1.1.1.3
   L-homoserine + NAD+ <=> L-Aspartate 4-semialdehyde + H+ + NADH  (cytosol)
   Genes: 1265657.3.3031_1.peg or 1265657.3.3518_1.peg

6. homoserine dehydrogenase (NADPH), EC 1.1.1.3
   L-homoserine + NADP+ <=> L-Aspartate 4-semialdehyde + H+ + NADPH  (cytosol)
   Genes: 1265657.3.3031.peg or 1265657.3.3518.peg

7. homoserine kinase, EC 2.7.1.39
   ATP + L-homoserine => ADP + H+ + O-phosphonato-L-homoserine(2-)  (cytosol)
   Genes: 1265657.3.3519_6.peg

8. Threonine Synthase, EC 4.2.3.1
   H2O + O-phosphonato-L-homoserine(2-) => phosphate + L-threonine  (cytosol)
   Genes: 1265657.3.3520.peg

9. Threonine aldolase
   L-threonine => Acetaldehyde + Glycine  (cytosol)
   Genes: 1265657.3.715.peg

10. glycine-cleavage complex, EC 1.4.4.2
   Glycine + H+ + Lipoylprotein => S-Aminomethyldihydrolipoylprotein + CO2  (cytosol)
   Genes: SA04_RS08230

11. glycine cleavage complex, EC 2.1.2.10
   S-Aminomethyldihydrolipoylprotein + 5,6,7,8-Tetrahydrofolate => Dihydrolipolprotein + 5,10-Methylenetetrahydrofolate + Ammonium  (cytosol)
   Genes: (SA04_RS08240 and SA04_RS08235) or (SA04_RS13995 or WP_001028589.1)

12. glycine-cleavage complex, EC 1.8.1.4
   Dihydrolipolprotein + NAD+ => H+ + Lipoylprotein + NADH  (cytosol)
   Genes: (SA04_RS08235 and SA04_RS08230) or (unknown gene and SA04_RS08235 and unknown gene) or WP_000972961.1

13. Glycine Hydroxymethyltransferase, Reversible, EC 2.1.2.1
   L-serine + 5,6,7,8-Tetrahydrofolate <=> Glycine + H2O + 5,10-Methylenetetrahydrofolate  (cytosol)
   Genes: 1265657.3.4543.peg

14. glycine C-acetyltransferase irreversible
   Acetyl-CoA + Glycine => L-2-amino-3-oxobutanoic acid + CoA  (cytosol)
   Genes: 1265657.3.3122_4.peg

15. L-threonine dehydrogenase, EC 1.1.1.103
   NAD+ + L-threonine => L-2-amino-3-oxobutanoic acid + H+ + NADH  (cytosol)
   Genes: 1265657.3.3121.peg

16. L-Threonine Deaminase, EC 4.3.1.19
   L-threonine => 2-Oxobutanoate + Ammonium  (cytosol)
   Genes: 1265657.3.1031_3.peg or 1265657.3.4316_2.peg

17. O-carbamoyl-L-serine ammonia-lyase (decarboxylating; pyruvate-forming)
   H2O + H+ + O-Carbamoyl-L-serine <=> CO2 + 2 Ammonium + Pyruvate  (cytosol)
   Genes: WP_000626384.1 or WP_001518989.1 or WP_000624277.1

18. Phosphoserine Transaminase, EC 2.6.1.52
   3-phosphonatooxypyruvate(3-) + L-glutamate => 2-Oxoglutarate + O-Phospho-L-serine  (cytosol)
   Genes: 1265657.3.2311_2.peg

19. Phosphoserine Phosphatase (L-Serine), EC 3.1.3.3
   H2O + O-Phospho-L-serine => phosphate + L-serine  (cytosol)
   Genes: 1265657.3.3495_4.peg or 1265657.3.3496_4.peg or 1265657.3.3855_4.peg

20. d_Serine deaminase, EC 4.3.1.18
   D-serine => Ammonium + Pyruvate  (cytosol)
   Genes: SA04_RS21575 or WP_000427987.1

Subsystem: Glycine, serine, alanine, and threonine metabolism